Terpenoid backbone biosynthesis - Bifidobacterium longum subsp. infantis 157F
KEGG pathway blf00900
Organism: Bifidobacterium longum subsp. infantis 157F (Prokaryotes > Bacteria > Actinomycetota > Bifidobacterium)
Genes are placed on KEGG's reference pathway by orthology. The organism may not use every step.
Class: Metabolism > Metabolism of terpenoids and polyketides

Terpenoids, also known as isoprenoids, are a large class of natural products consisting of isoprene (C5) units. There are two biosynthetic pathways, the mevalonate pathway and the non-mevalonate pathway or the MEP/DOXP pathway, for the terpenoid building blocks: isopentenyl diphosphate (IPP) and dimethylallyl diphosphate (DMAPP). The action of prenyltransferases then generates higher-order building blocks: geranyl diphosphate (GPP), farsenyl diphosphate (FPP), and geranylgeranyl diphosphate (GGPP), which are the precursors of monoterpenoids (C10), sesquiterpenoids (C15), and diterpenoids (C20), respectively. Condensation of these building blocks gives rise to the precursors of sterols (C30) and carotenoids (C40). The MEP/DOXP pathway is absent in higher animals and fungi, but in green plants the MEP/DOXP and mevalonate pathways co-exist in separate cellular compartments. The MEP/DOXP pathway, operating in the plastids, is responsible for the formation of essential oil monoterpenes and linalyl acetate, some sesquiterpenes, diterpenes, and carotenoids and phytol. The mevalonate pathway, operating in the cytosol, gives rise to triterpenes, sterols, and most sesquiterpenes.

C5 isoprenoid biosynthesis, non-mevalonate pathway (module M00096, partly present)
1. D-Glyceraldehyde 3-phosphate + Pyruvate <=> 1-Deoxy-D-xylulose 5-phosphate. Pyruvate + D-Glyceraldehyde 3-phosphate <=> 1-Deoxy-D-xylulose 5-phosphate + CO2 (R05636, EC 2.2.1.7). Catalysed by 1-deoxy-D-xylulose-5-phosphate synthase: BLIF_0497.
2. 1-Deoxy-D-xylulose 5-phosphate => 2-C-Methyl-D-erythritol 4-phosphate. 2-C-Methyl-D-erythritol 4-phosphate + NADP+ <=> 1-Deoxy-D-xylulose 5-phosphate + NADPH + H+ (R05688, EC 1.1.1.267). Catalysed by 1-deoxy-D-xylulose-5-phosphate reductoisomerase: BLIF_1394.
3. 2-C-Methyl-D-erythritol 4-phosphate => 4-(Cytidine 5'-diphospho)-2-C-methyl-D-erythritol. 2-C-Methyl-D-erythritol 4-phosphate + CTP <=> 4-(Cytidine 5'-diphospho)-2-C-methyl-D-erythritol + Diphosphate (R05633, EC 2.7.7.60). Catalysed by 2-C-methyl-D-erythritol 4-phosphate cytidylyltransferase: BLIF_0268.
4. 4-(Cytidine 5'-diphospho)-2-C-methyl-D-erythritol => 2-Phospho-4-(cytidine 5'-diphospho)-2-C-methyl-D-erythritol. 4-(Cytidine 5'-diphospho)-2-C-methyl-D-erythritol + ATP <=> 2-Phospho-4-(cytidine 5'-diphospho)-2-C-methyl-D-erythritol + ADP (R05634, EC 2.7.1.148). Catalysed by 4-diphosphocytidyl-2-C-methyl-D-erythritol kinase: BLIF_1975.
5. 2-Phospho-4-(cytidine 5'-diphospho)-2-C-methyl-D-erythritol => 2-C-Methyl-D-erythritol 2,4-cyclodiphosphate. 2-Phospho-4-(cytidine 5'-diphospho)-2-C-methyl-D-erythritol <=> 2-C-Methyl-D-erythritol 2,4-cyclodiphosphate + CMP (R05637, EC 4.6.1.12). Catalysed by 2-C-methyl-D-erythritol 2,4-cyclodiphosphate synthase: BLIF_0639.
6. 2-C-Methyl-D-erythritol 2,4-cyclodiphosphate => 1-Hydroxy-2-methyl-2-butenyl 4-diphosphate. 2-C-Methyl-D-erythritol 2,4-cyclodiphosphate + 2 Reduced ferredoxin <=> 1-Hydroxy-2-methyl-2-butenyl 4-diphosphate + H2O + 2 Oxidized ferredoxin (R08689, EC 1.17.7.1). Catalysed by (E)-4-hydroxy-3-methylbut-2-enyl-diphosphate synthase: BLIF_1393. Alternatively: 1-Hydroxy-2-methyl-2-butenyl 4-diphosphate + H2O + Oxidized flavodoxin <=> 2-C-Methyl-D-erythritol 2,4-cyclodiphosphate + Reduced flavodoxin (R10859, EC 1.17.7.3). Catalysed by (E)-4-hydroxy-3-methylbut-2-enyl-diphosphate synthase: BLIF_1393.
7. 1-Hydroxy-2-methyl-2-butenyl 4-diphosphate => Isopentenyl diphosphate. 1-Hydroxy-2-methyl-2-butenyl 4-diphosphate + 2 Reduced ferredoxin + 2 H+ <=> Isopentenyl diphosphate + 2 Oxidized ferredoxin + H2O (R05884, EC 1.17.7.4). Catalysed by 4-hydroxy-3-methylbut-2-en-1-yl diphosphate reductase: BLIF_1282.
8. Isopentenyl diphosphate <=> Dimethylallyl diphosphate. Reaction R01123. No gene is listed for this step.

C10-C20 isoprenoid biosynthesis, bacteria (module M00364, partly present)
1. Dimethylallyl diphosphate + Isopentenyl diphosphate => Geranyl diphosphate. Dimethylallyl diphosphate + Isopentenyl diphosphate <=> Diphosphate + Geranyl diphosphate (R01658, EC 2.5.1.1). Catalysed by geranylgeranyl diphosphate synthase, type I: BLIF_1216.
2. Geranyl diphosphate + Isopentenyl diphosphate => trans,trans-Farnesyl diphosphate. Geranyl diphosphate + Isopentenyl diphosphate <=> Diphosphate + trans,trans-Farnesyl diphosphate (R02003, EC 2.5.1.10). Catalysed by geranylgeranyl diphosphate synthase, type I: BLIF_1216.
3. trans,trans-Farnesyl diphosphate + Isopentenyl diphosphate => Geranylgeranyl diphosphate. trans,trans-Farnesyl diphosphate + Isopentenyl diphosphate <=> Diphosphate + Geranylgeranyl diphosphate (R02061, EC 2.5.1.29). Catalysed by geranylgeranyl diphosphate synthase, type I: BLIF_1216.

Further reactions
1-Hydroxy-2-methyl-2-butenyl 4-diphosphate => Dimethylallyl diphosphate. Dimethylallyl diphosphate + 2 Oxidized ferredoxin + H2O <=> 1-Hydroxy-2-methyl-2-butenyl 4-diphosphate + 2 Reduced ferredoxin + 2 H+ (R08210, EC 1.17.7.4). Catalysed by 4-hydroxy-3-methylbut-2-en-1-yl diphosphate reductase: BLIF_1282.
trans,trans-Farnesyl diphosphate => di-trans,poly-cis-Undecaprenyl diphosphate. trans,trans-Farnesyl diphosphate + 8 Isopentenyl diphosphate <=> di-trans,poly-cis-Undecaprenyl diphosphate + 8 Diphosphate (R06447, EC 2.5.1.31). Catalysed by undecaprenyl diphosphate synthase: BLIF_1390.
